Adenine and Adenosine Salvage III (SMP0520955, PW548679)

Organism: Bacteroides sp. 3_2_5
Category: Metabolite Pathway / Metabolic
Propagated by homology from SMP0002084

Summary:
Adenosine is first incorporated into the cytosol through either a nupG or a nupC transporter. Once in the cytosol, adenosine is degraded into adenine by reacting with a water and a adenosine nucleosidase, releasing a D-ribofuranose and a adenine. The adenine then reacts with a PRPP through a adenine phosphoribosyltransferase resulting in the release of a pyrophosphate and an AMP . The AMP in turn reacts with a water molecule through a AMP nucleosidase resulting in the release of a D-ribofuranose 5-phosphate and a adenine.